One subsystem of Clostridium_difficile_CD196_SEED_model (yw595/SEED), a genome-scale metabolic model of Clostridioides difficile CD196: 5 reactions and 9 genes.
The model file names no subsystems; reactions are grouped by the subsystem or pathway that their identifiers have in BiGG, VMH, KEGG or MetaCyc, so a group may be only a fragment of its pathway.

reaction | equation | compartment | EC | gene rule | PMID
glutathione hydralase (periplasmic) | H2O + GSH <=> L-Glutamate + Cys-Gly | cytosol | 2.3.2.2 | peg.1459 | -
L-Glutamate:L-cysteine gamma-ligase (ADP-forming) | ATP + L-Glutamate + L-Cysteine => ADP + Phosphate + H+ + gamma-Glutamylcysteine | cytosol | 6.3.2.2 | AUTOCOMPLETION | -
gamma-L-Glutamyl-L-cysteine:glycine ligase (ADP-forming) | ATP + Glycine + gamma-Glutamylcysteine => ADP + Phosphate + GSH + H+ | cytosol | 6.3.2.3 | AUTOCOMPLETION | -
glutathione:NADP+ oxidoreductase | NADP + 2 GSH <=> NADPH + H+ + Oxidized glutathione | cytosol | 1.8.1.7 | AUTOCOMPLETION | -
membrane alanyl aminopeptidase | H2O + Cys-Gly <=> Glycine + L-Cysteine | cytosol | 3.4.11.2 | (peg.1212) or (peg.686) or (peg.1594) or (peg.103) or (peg.2448) or (peg.2297) or (peg.2570) | -

Subsystem: Glutathione metabolism